Biosynthesis of nucleotide sugars - Synechococcus sp. PCC 6312
KEGG pathway syne01250
Organism: Synechococcus sp. PCC 6312 (Prokaryotes > Bacteria > Cyanobacteriota > Synechococcus)
Derived from the reference map by orthology, which does not show that the pathway is active here.
Class: Pathway map

## UDP-MurNAc biosynthesis, Fru-6P => UDP-MurNAc (module M00995, complete in this genome)
1) D-Fructose 6-phosphate => D-Glucosamine 6-phosphate. L-Glutamine + D-Fructose 6-phosphate <=> L-Glutamate + D-Glucosamine 6-phosphate (R00768, EC 2.6.1.16). Catalysed by glutamine---fructose-6-phosphate transaminase (isomerizing): Syn6312_2529.
2) D-Glucosamine 6-phosphate => alpha-D-Glucosamine 1-phosphate. alpha-D-Glucosamine 1-phosphate <=> D-Glucosamine 6-phosphate (R02060, EC 5.4.2.10). Catalysed by phosphoglucosamine mutase: Syn6312_1276.
3) alpha-D-Glucosamine 1-phosphate => N-Acetyl-alpha-D-glucosamine 1-phosphate. Acetyl-CoA + alpha-D-Glucosamine 1-phosphate <=> CoA + N-Acetyl-alpha-D-glucosamine 1-phosphate (R05332, EC 2.3.1.157). Catalysed by bifunctional UDP-N-acetylglucosamine pyrophosphorylase / glucosamine-1-phosphate N-acetyltransferase: Syn6312_2212.
4) N-Acetyl-alpha-D-glucosamine 1-phosphate => UDP-N-acetyl-alpha-D-glucosamine. UTP + N-Acetyl-alpha-D-glucosamine 1-phosphate <=> Diphosphate + UDP-N-acetyl-alpha-D-glucosamine (R00416, EC 2.7.7.23). Catalysed by bifunctional UDP-N-acetylglucosamine pyrophosphorylase / glucosamine-1-phosphate N-acetyltransferase: Syn6312_2212.
5) UDP-N-acetyl-alpha-D-glucosamine => UDP-N-acetyl-3-(1-carboxyvinyl)-D-glucosamine. Phosphoenolpyruvate + UDP-N-acetyl-alpha-D-glucosamine <=> UDP-N-acetyl-3-(1-carboxyvinyl)-D-glucosamine + Orthophosphate (R00660, EC 2.5.1.7). Catalysed by UDP-N-acetylglucosamine 1-carboxyvinyltransferase: Syn6312_2515.
6) UDP-N-acetyl-3-(1-carboxyvinyl)-D-glucosamine => UDP-N-acetylmuramate. UDP-N-acetylmuramate + NAD+ <=> UDP-N-acetyl-3-(1-carboxyvinyl)-D-glucosamine + NADH + H+ (R03191, EC 1.3.1.98). Catalysed by UDP-N-acetylmuramate dehydrogenase: Syn6312_2001. Alternatively: UDP-N-acetylmuramate + NADP+ <=> UDP-N-acetyl-3-(1-carboxyvinyl)-D-glucosamine + NADPH + H+ (R03192, EC 1.3.1.98). Catalysed by UDP-N-acetylmuramate dehydrogenase: Syn6312_2001.

## dTDP-L-Rha biosynthesis, Glc-1P => dTDP-L-Rha (module M00793, complete in this genome)
1) D-Glucose 1-phosphate => dTDP-glucose. dTTP + D-Glucose 1-phosphate <=> Diphosphate + dTDP-glucose (R02328, EC 2.7.7.24). Catalysed by glucose-1-phosphate thymidylyltransferase: Syn6312_0512.
2) dTDP-glucose => dTDP-4-oxo-6-deoxy-D-glucose. dTDP-glucose <=> dTDP-4-oxo-6-deoxy-D-glucose + H2O (R06513, EC 4.2.1.46). Catalysed by dTDP-glucose 4,6-dehydratase: Syn6312_0511.
3) dTDP-4-oxo-6-deoxy-D-glucose <=> dTDP-4-dehydro-beta-L-rhamnose (R06514, EC 5.1.3.13). Catalysed by dTDP-4-dehydrorhamnose 3,5-epimerase: Syn6312_0513.
4) dTDP-4-dehydro-beta-L-rhamnose => dTDP-L-rhamnose. dTDP-L-rhamnose + NADP+ <=> dTDP-4-dehydro-beta-L-rhamnose + NADPH + H+ (R02777, EC 1.1.1.133). Catalysed by dTDP-4-dehydrorhamnose reductase: Syn6312_0514.

## GDP-Man biosynthesis, Fru-6P => GDP-Man (module M01000, complete in this genome)
1) D-Fructose 6-phosphate <=> D-Mannose 6-phosphate. D-Mannose 6-phosphate <=> D-Fructose 6-phosphate (R00772, EC 5.3.1.8). Catalysed by mannose-6-phosphate isomerase: Syn6312_3634.
2) D-Mannose 6-phosphate <=> D-Mannose 1-phosphate (R01818, EC 5.4.2.8). Catalysed by mannose-1-phosphate guanylyltransferase / phosphomannomutase: Syn6312_2522.
3) D-Mannose 1-phosphate => GDP-mannose. GTP + D-Mannose 1-phosphate <=> Diphosphate + GDP-mannose (R00885, EC 2.7.7.13). Catalysed by mannose-1-phosphate guanylyltransferase: Syn6312_0318, Syn6312_1645; mannose-1-phosphate guanylyltransferase / phosphomannomutase: Syn6312_2522.

## UDP-Glc biosynthesis, Glc => UDP-Glc (module M00549, complete in this genome)
1) alpha-D-Glucose => alpha-D-Glucose 6-phosphate. ATP + alpha-D-Glucose <=> ADP + alpha-D-Glucose 6-phosphate (R01786, EC 2.7.1.2). Catalysed by glucokinase: Syn6312_3318.
2) alpha-D-Glucose 6-phosphate => D-Glucose 1-phosphate. D-Glucose 1-phosphate <=> alpha-D-Glucose 6-phosphate (R00959, EC 5.4.2.2). Catalysed by phosphoglucomutase: Syn6312_2236.
3) D-Glucose 1-phosphate => UDP-glucose. Reaction R00289. No gene is listed for this step.

## GDP-L-Fuc biosynthesis, GDP-Man => GDP-L-Fuc (module M01016, complete in this genome)
1) GDP-mannose => GDP-4-dehydro-6-deoxy-D-mannose. GDP-mannose <=> GDP-4-dehydro-6-deoxy-D-mannose + H2O (R00888, EC 4.2.1.47). Catalysed by GDPmannose 4,6-dehydratase: Syn6312_0118, Syn6312_0736.
2) GDP-4-dehydro-6-deoxy-D-mannose => GDP-L-fucose. GDP-L-fucose + NADP+ <=> GDP-4-dehydro-6-deoxy-D-mannose + NADPH + H+ (R05692, EC 1.1.1.271). Catalysed by GDP-L-fucose synthase: Syn6312_0117.

## CDP-Tyv biosynthesis, Glc-1P => CDP-Par => CDP-Tyv (module M01029, partly present)
1) D-Glucose 1-phosphate => CDP-glucose. CTP + D-Glucose 1-phosphate <=> Diphosphate + CDP-glucose (R00956, EC 2.7.7.33). Catalysed by glucose-1-phosphate cytidylyltransferase: Syn6312_0753.
2) CDP-glucose => CDP-4-dehydro-6-deoxy-D-glucose. CDP-glucose <=> CDP-4-dehydro-6-deoxy-D-glucose + H2O (R02426, EC 4.2.1.45). Catalysed by CDP-glucose 4,6-dehydratase: Syn6312_0752.
3) CDP-4-dehydro-6-deoxy-D-glucose => CDP-4-dehydro-3,6-dideoxy-D-glucose. CDP-4-dehydro-3,6-dideoxy-D-glucose + NAD+ + H2O <=> CDP-4-dehydro-6-deoxy-D-glucose + NADH + H+ (R03391, EC 1.17.1.1). Catalysed by CDP-4-dehydro-6-deoxyglucose reductase, E1: Syn6312_0751. Alternatively: CDP-4-dehydro-3,6-dideoxy-D-glucose + NADP+ + H2O <=> CDP-4-dehydro-6-deoxy-D-glucose + NADPH + H+ (R03392, EC 1.17.1.1). Catalysed by CDP-4-dehydro-6-deoxyglucose reductase, E1: Syn6312_0751.
4) CDP-4-dehydro-3,6-dideoxy-D-glucose => CDP-3,6-dideoxy-D-glucose. CDP-3,6-dideoxy-D-glucose + NADP+ <=> CDP-4-dehydro-3,6-dideoxy-D-glucose + NADPH + H+ (R04265, EC 1.1.1.342). Catalysed by CDP-paratose synthetase: Syn6312_0748.
5) CDP-3,6-dideoxy-D-glucose <=> CDP-3,6-dideoxy-D-mannose (R04266, EC 5.1.3.10). Catalysed by CDP-paratose 2-epimerase: Syn6312_0747.

## ADP-LDmanHep biosynthesis, sedoheptulose-7P => ADP-LDmanHep (module M00064, partly present)
1) Sedoheptulose 7-phosphate => D-glycero-beta-D-manno-Heptose 7-phosphate. Reaction R05645. No gene is listed for this step.
2) D-glycero-beta-D-manno-Heptose 7-phosphate => D-glycero-beta-D-manno-Heptose 1,7-bisphosphate. ATP + D-glycero-beta-D-manno-Heptose 7-phosphate <=> ADP + D-glycero-beta-D-manno-Heptose 1,7-bisphosphate (R05646, EC 2.7.1.167). Catalysed by D-glycero-beta-D-manno-heptose-7-phosphate kinase: Syn6312_0097.
3) D-glycero-beta-D-manno-Heptose 1,7-bisphosphate => D-glycero-beta-D-manno-Heptose 1-phosphate. D-glycero-beta-D-manno-Heptose 1,7-bisphosphate + H2O <=> D-glycero-beta-D-manno-Heptose 1-phosphate + Orthophosphate (R05647, EC 3.1.3.82). Catalysed by D-glycero-D-manno-heptose 1,7-bisphosphate phosphatase: Syn6312_1796.
4) D-glycero-beta-D-manno-Heptose 1-phosphate => ADP-D-glycero-beta-D-manno-heptose. ATP + D-glycero-beta-D-manno-Heptose 1-phosphate <=> Diphosphate + ADP-D-glycero-beta-D-manno-heptose (R05644, EC 2.7.7.70). Catalysed by D-glycero-beta-D-manno-heptose 1-phosphate adenylyltransferase: Syn6312_3058.
5) ADP-D-glycero-beta-D-manno-heptose => ADP-L-glycero-beta-D-manno-heptose. Reaction R05176. No gene is listed for this step.

## UDP-Xyl/L-Ara biosynthesis, UDP-Glc => UDP-Xyl => UDP-L-Ala (module M00997, partly present)
1) UDP-glucose => UDP-glucuronate. UDP-glucose + H2O + 2 NAD+ <=> UDP-glucuronate + 2 NADH + 2 H+ (R00286, EC 1.1.1.22). Catalysed by UDPglucose 6-dehydrogenase: Syn6312_3752.
2) UDP-glucuronate => UDP-D-xylose. UDP-glucuronate <=> UDP-D-xylose + CO2 (R01384, EC 4.1.1.35). Catalysed by UDP-glucuronate decarboxylase: Syn6312_0504.
3) UDP-D-xylose <=> UDP-L-arabinose. Reaction R01473. No gene is listed for this step.

## Further reactions
D-glycero-alpha-D-manno-Heptose 1,7-bisphosphate => D-glycero-alpha-D-manno-Heptose 1-phosphate. D-glycero-alpha-D-manno-Heptose 1,7-bisphosphate + H2O <=> D-glycero-alpha-D-manno-Heptose 1-phosphate + Orthophosphate (R09771, EC 3.1.3.83). Catalysed by D-glycero-D-manno-heptose 1,7-bisphosphate phosphatase: Syn6312_1796.
1,6-Anhydro-N-acetyl-beta-muramate => N-Acetylmuramic acid 6-phosphate. ATP + 1,6-Anhydro-N-acetyl-beta-muramate + H2O <=> ADP + N-Acetylmuramic acid 6-phosphate (R12755, EC 2.7.1.170). Catalysed by anhydro-N-acetylmuramic acid kinase: Syn6312_2332.
UDP-N-acetyl-alpha-D-glucosamine <=> UDP-N-acetyl-D-mannosamine (R00420, EC 5.1.3.14). Catalysed by UDP-N-acetylglucosamine 2-epimerase (non-hydrolysing): Syn6312_1039.
UDP-glucose <=> UDP-alpha-D-galactose (R00291, EC 5.1.3.2). Catalysed by UDP-glucose 4-epimerase: Syn6312_0731.
D-Glucose 1-phosphate => ADP-glucose. ATP + D-Glucose 1-phosphate <=> Diphosphate + ADP-glucose (R00948, EC 2.7.7.27). Catalysed by glucose-1-phosphate adenylyltransferase: Syn6312_1597.
alpha-D-Glucose 6-phosphate <=> D-Fructose 6-phosphate (R13199, EC 5.3.1.9). Catalysed by glucose-6-phosphate isomerase: Syn6312_0183.
UDP-glucose => UDP-6-sulfoquinovose. UDP-glucose + Sulfite <=> UDP-6-sulfoquinovose + H2O (R05775, EC 3.13.1.1). Catalysed by UDP-sulfoquinovose synthase: Syn6312_1943.
D-Fructose => D-Fructose 6-phosphate. ATP + D-Fructose <=> ADP + D-Fructose 6-phosphate (R00760, EC 2.7.1.4). Catalysed by fructokinase: Syn6312_0619, Syn6312_2814.

## Modules complete in this genome
UDP-Glc biosynthesis, Glc => UDP-Glc (M00549)
dTDP-L-Rha biosynthesis, Glc-1P => dTDP-L-Rha (M00793)
UDP-GlcNAc biosynthesis, prokaryotes, Fru-6P => UDP-GlcNAc (M00909)
UDP-MurNAc biosynthesis, Fru-6P => UDP-MurNAc (M00995)
GDP-L-Fuc biosynthesis, GDP-Man => GDP-L-Fuc (M01016)
GDP-Man biosynthesis, Fru-6P => GDP-Man (M01000)
